androstenedione degradation in an organism or community that the file does not name
Subsystem of Fischerella-sp-NIES-3754 (paromita98/RECONSTRUCTION-OF-GENOME-SCALE-METABOLIC-MODEL), a genome-scale metabolic model of an organism or community that the file does not name. It holds 55 reactions.

- CoA + 3-Oxoadipyl-CoA => Acetyl-CoA + Succinyl-CoA in the cytosol. Succinyl-CoA:acetyl-CoA C-acyltransferase (EC 2.3.1.9, 2.3.1.16), no gene assigned.
- Acetyl-CoA + Propionyl-CoA <=> CoA + 2-Methylacetoacetyl-CoA in the cytosol. acetyl-CoA:propanoyl-CoA 2-C-acetyltransferase (EC 2.3.1.9, 2.3.1.16), no gene assigned.
- Acetyl-CoA + Butyryl-CoA <=> CoA + 3-Oxohexanoyl-CoA in the cytosol. butanoyl-CoA:acetyl-CoA C-butanoyltransferase (EC 2.3.1.9, 2.3.1.16), no gene assigned.
- NAD + (S)-Hydroxyhexanoyl-CoA <=> H+ + NADH + 3-Oxohexanoyl-CoA in the cytosol. (S)-Hydroxyhexanoyl-CoA:NAD+ oxidoreductase (EC 1.1.1.35), no gene assigned.
- Acetyl-CoA + Octanoyl-CoA <=> CoA + 3-Oxodecanoyl-CoA in the cytosol. Octanoyl-CoA:acetyl-CoA C-acyltransferase (EC 2.3.1.9, 2.3.1.16), no gene assigned.
- NAD + (S)-Hydroxydecanoyl-CoA <=> H+ + NADH + 3-Oxodecanoyl-CoA in the cytosol. (S)-Hydroxydecanoyl-CoA:NAD+ oxidoreductase (EC 1.1.1.35), no gene assigned.
- Acetyl-CoA + Myristoyl-CoA <=> CoA + 3-Oxopalmitoyl-CoA in the cytosol. myristoyl-CoA:acetylCoA C-myristoyltransferase (EC 2.3.1.9, 2.3.1.16), no gene assigned.
- NAD + (S)-3-Hydroxyhexadecanoyl-CoA <=> H+ + NADH + 3-Oxopalmitoyl-CoA in the cytosol. (S)-3-Hydroxyhexadecanoyl-CoA:NAD+ oxidoreductase (EC 1.1.1.35), no gene assigned.
- Acetyl-CoA + Decanoyl-CoA <=> CoA + 3-Oxododecanoyl-CoA in the cytosol. Decanoyl-CoA:acetyl-CoA C-acyltransferase (EC 2.3.1.9, 2.3.1.16), no gene assigned.
- NAD + (S)-3-Hydroxydodecanoyl-CoA <=> H+ + NADH + 3-Oxododecanoyl-CoA in the cytosol. (S)-3-Hydroxydodecanoyl-CoA:NAD+ oxidoreductase (EC 1.1.1.35), no gene assigned.
- Acetyl-CoA + Hexanoyl-CoA <=> CoA + 3-Oxooctanoyl-CoA in the cytosol. Hexanoyl-CoA:acetyl-CoA C-acyltransferase (EC 2.3.1.9, 2.3.1.16), no gene assigned.
- NAD + (S)-Hydroxyoctanoyl-CoA <=> H+ + NADH + 3-Oxooctanoyl-CoA in the cytosol. (S)-Hydroxyoctanoyl-CoA:NAD+ oxidoreductase (EC 1.1.1.35), no gene assigned.
- CoA + Benzoyl acetyl-CoA <=> H+ + Acetyl-CoA + Benzoyl-CoA in the cytosol. rxn03796 (EC 2.3.1.9, 2.3.1.16), no gene assigned.
- Acetyl-CoA + Acyl-CoA <=> CoA + 3-Oxoacyl-CoA in the cytosol. Acyl-CoA:acetyl-CoA C-acyltransferase (EC 2.3.1.9, 2.3.1.16), no gene assigned.
- NAD + (S)-3-Hydroxyacyl-CoA <=> H+ + NADH + 3-Oxoacyl-CoA in the cytosol. (3S)-3-Hydroxyacyl-CoA:NAD+ oxidoreductase (EC 1.1.1.35), no gene assigned.
- Acetyl-CoA + Lauroyl-CoA <=> CoA + 3-Oxotetradecanoyl-CoA in the cytosol. Lauroyl-CoA:acetyl-CoA C-acyltransferase (EC 2.3.1.9, 2.3.1.16), no gene assigned.
- H+ + NADH + 3-Oxotetradecanoyl-CoA => NAD + (S)-3-Hydroxytetradecanoyl-CoA in the cytosol. (S)-3-Hydroxytetradecanoyl-CoA:NAD+ oxidoreductase (EC 1.1.1.35), no gene assigned.
- Acetyl-CoA + OPC6-CoA <=> CoA + 3-Oxo-OPC8-CoA in the cytosol. rxn07681 (EC 2.3.1.9, 2.3.1.16), no gene assigned.
- NAD + 3-Hydroxy-OPC8-CoA <=> H+ + NADH + 3-Oxo-OPC8-CoA in the cytosol. rxn07680 (EC 1.1.1.35), no gene assigned.
- Acetyl-CoA + OPC4-CoA <=> CoA + 3-Oxo-OPC6-CoA in the cytosol. rxn07685 (EC 2.3.1.9, 2.3.1.16), no gene assigned.
- NAD + 3-Hydroxy-OPC6-CoA <=> H+ + NADH + 3-Oxo-OPC6-CoA in the cytosol. rxn07684 (EC 1.1.1.35), no gene assigned.
- Acetyl-CoA + (+)-7-Isojasmonic acid CoA <=> CoA + 3-Oxo-OPC4-CoA in the cytosol. rxn07689 (EC 2.3.1.9, 2.3.1.16), no gene assigned.
- NAD + 3-Hydroxy-OPC4-CoA <=> H+ + NADH + 3-Oxo-OPC4-CoA in the cytosol. rxn07688 (EC 1.1.1.35), no gene assigned.
- Acetyl-CoA + (4Z,7Z,10Z,13Z,16Z,19Z)-Docosahexaenoyl-CoA <=> CoA + (6Z,9Z,12Z,15Z,18Z,21Z)-3-Oxotetracosahexa-6,9,12,15,18,21-enoyl-CoA in the cytosol. rxn07727 (EC 2.3.1.9, 2.3.1.16), no gene assigned.
- Acetyl-CoA + (4Z,7Z,10Z,13Z,16Z)-Docosapentaenoyl-CoA <=> CoA + (6Z,9Z,12Z,15Z,18Z)-3-Oxotetracosapenta-6,9,12,15,18-enoyl-CoA in the cytosol. rxn07743 (EC 2.3.1.9, 2.3.1.16), no gene assigned.
- CoA + 7-Methyl-3-oxo-6-octenoyl-CoA <=> Acetyl-CoA + 5-Methylhex-4-enoyl-CoA in the cytosol. 7-methyl-3-oxo-6-octenoyl-CoA:acetyl-CoA C-acyltransferase (EC 2.3.1.9, 2.3.1.16), no gene assigned.
- CoA + 5-Methyl-3-oxo-4-hexenoyl-CoA <=> H+ + Acetyl-CoA + Dimethylacryloyl-CoA in the cytosol. 3-methylcrotonyl-CoA:acetyl-CoA C-acyltransferase (EC 2.3.1.9, 2.3.1.16), no gene assigned.
- NAD + DHA <=> H+ + NADH + Androstenedione in the cytosol. 3beta-Hydroxyandrost-5-en-17-one:NAD+ 3-oxidoreductase/delta5-delta-4 isomerase (EC 1.1.1.145), no gene assigned.
- NADP + DHA <=> H+ + NADPH + Androstenedione in the cytosol. 3beta-Hydroxyandrost-5-en-17-one:NADP+ 3-oxidoreductase (EC 1.1.1.145), no gene assigned.
- NAD + (S)-3-Hydroxybutyryl-CoA <=> H+ + NADH + Acetoacetyl-CoA in the cytosol. (S)-3-Hydroxybutanoyl-CoA:NAD+ oxidoreductase (EC 1.1.1.35), no gene assigned.
- NAD + Pregnenolone <=> H+ + NADH + Progesterone in the cytosol. Pregnenolone:NAD+ 3-oxidoreductase (EC 1.1.1.145), no gene assigned.
- NADP + Pregnenolone <=> H+ + NADPH + Progesterone in the cytosol. Pregnenolone:NADP+ 3-oxidoreductase (EC 1.1.1.145), no gene assigned.
- H+ + NADH + Testosterone <=> NAD + Androstenediol in the cytosol. Testosterone delta5-delat4-isomerase (EC 1.1.1.145), no gene assigned.
- H+ + NADPH + Testosterone <=> NADP + Androstenediol in the cytosol. Testosterone delta5-delat4-isomerase (EC 1.1.1.145), no gene assigned.
- H+ + NADH + Cortisol <=> NAD + 11beta,17alpha,21-Trihydroxypregnenolone in the cytosol. Cortisol delta5-delat4-isomerase (EC 1.1.1.145), no gene assigned.
- H+ + NADPH + Cortisol <=> NADP + 11beta,17alpha,21-Trihydroxypregnenolone in the cytosol. Cortisol delta5-delat4-isomerase (EC 1.1.1.145), no gene assigned.
- NAD + 3beta-Hydroxy-delta5-steroid <=> H+ + NADH + 3-Oxo-delta5-steroid in the cytosol. 3beta-Hydroxy-delta5-steroid:NAD+ 3-oxidoreductase (EC 1.1.1.145), no gene assigned.
- NAD + 17alpha-Hydroxypregnenolone <=> H+ + NADH + 17alpha-Hydroxyprogesterone in the cytosol. 17alpha-Hydroxypregnenolone:NAD+ 3-oxidoreductase (EC 1.1.1.145), no gene assigned.
- NADP + 17alpha-Hydroxypregnenolone <=> H+ + NADPH + 17alpha-Hydroxyprogesterone in the cytosol. 17alpha-Hydroxypregnenolone:NADP+ 3-oxidoreductase (EC 1.1.1.145), no gene assigned.
- NAD + 21-Hydroxypregnenolone <=> H+ + NADH + DOC in the cytosol. 21-Hydroxypregnenolone:NAD+ 3-oxidoreductase (EC 1.1.1.145), no gene assigned.
- NADP + 21-Hydroxypregnenolone <=> H+ + NADPH + DOC in the cytosol. 21-Hydroxypregnenolone:NADP+ 3-oxidoreductase (EC 1.1.1.145), no gene assigned.
- H+ + NADH + 4-Androsten-16alpha-ol-3,17-dione <=> NAD + 16alpha-Hydroxydehydroepiandrosterone in the cytosol. 16alpha-Hydroxyandrost-4-ene-3,17-dione delta5-delat4-isomerase (EC 1.1.1.145), no gene assigned.
- H+ + NADPH + 4-Androsten-16alpha-ol-3,17-dione <=> NADP + 16alpha-Hydroxydehydroepiandrosterone in the cytosol. 16alpha-Hydroxyandrost-4-ene-3,17-dione delta5-delat4-isomerase (EC 1.1.1.145), no gene assigned.
- NAD + 3alpha,7alpha,24-Trihydroxy-5beta-cholestanoyl-CoA <=> H+ + NADH + 3alpha,7alpha-Dihydroxy-5beta-24-oxocholestanoyl-CoA in the cytosol. 3alpha,7alpha,24-trihydroxy-5beta-cholestanoyl-CoA:NAD+ oxidoreductase (EC 1.1.1.35), no gene assigned.
- CoA + 3alpha,7alpha-Dihydroxy-5beta-24-oxocholestanoyl-CoA => Propionyl-CoA + Chenodeoxyglycocholoyl-CoA in the cytosol. acetyl-CoA C-acyltransferase, putative / 3-ketoacyl-CoA thiolase, putative (EC 2.3.1.9, 2.3.1.16), no gene assigned.
- NAD + 3alpha,7alpha,12alpha,24-Tetrahydroxy-5beta-cholestanoyl-CoA <=> H+ + NADH + 3alpha,7alpha,12alpha-Trihydroxy-5beta-24-oxocholestanoyl-CoA in the cytosol. 3alpha,7alpha,12alpha,24-tetrahydroxy-5beta-cholestanoyl-CoA:NAD+ oxidoreductase (EC 1.1.1.35), no gene assigned.
- NAD + (24R,25R)-3alpha,7alpha,12alpha,24-Tetrahydroxy-5beta-cholestan-26- oyl-CoA <=> H+ + NADH + 3alpha,7alpha,12alpha-Trihydroxy-5beta-24-oxocholestanoyl-CoA in the cytosol. 3alpha,7alpha,12alpha,24-tetrahydroxy-5beta-cholestanoyl-CoA:NAD+ oxidoreductase (EC 1.1.1.35), no gene assigned.
- H+ + NADH + Cortodoxone <=> NAD + 17alpha,21-Dihydroxypregnenolone in the cytosol. 11-Deoxycortisol delta5-delat4-isomerase (EC 1.1.1.145), no gene assigned.
- H+ + NADPH + Cortodoxone <=> NADP + 17alpha,21-Dihydroxypregnenolone in the cytosol. 11-Deoxycortisol delta5-delat4-isomerase (EC 1.1.1.145), no gene assigned.
- NAD + (Hydroxymethylphenyl)succinyl-CoA <=> H+ + NADH + Benzoylsuccinyl-CoA in the cytosol. (3S)-3-Hydroxyacyl-CoA:NAD+ oxidoreductase (EC 1.1.1.35), no gene assigned.
- H+ + NADH + 3-Oxoadipyl-CoA => NAD + (3S)-3-Hydroxyadipyl-CoA in the cytosol. (S)-3-hydroxyacyl-CoA:NAD+ oxidoreductase (EC 1.1.1.35), no gene assigned.
- NAD + 3-Hydroxy-5-methylhex-4-enoyl-CoA <=> H+ + NADH + 5-Methyl-3-oxo-4-hexenoyl-CoA in the cytosol. 3-hydroxy-5-methylhex-4-enoyl-CoA:NAD+ oxidoreductase (EC 1.1.1.35), no gene assigned.
- NAD + (S)-3-Hydroxyoctadecanoyl-CoA => H+ + NADH + 3-Oxostearoyl-CoA in the cytosol. 3-hydroxyacyl-CoA dehydrogenase (3-oxooctadecanoyl-CoA) (EC 1.1.1.35), no gene assigned.
- CoA + 3-Oxostearoyl-CoA => H+ + Acetyl-CoA + Palmitoyl-CoA in the cytosol. 3-ketoacyl-CoA thiolase (EC 2.3.1.9, 2.3.1.16), no gene assigned.
- NAD + (2R)-3-hydroxy-2-methylpropanoate <=> H+ + NADH + (2S)-2-methyl-3-oxopropanoate in the cytosol. 3-Hydroxy-2-methylpropanoate:NAD+ oxidoreductase (EC 1.1.1.35), no gene assigned.